AGORA 1.03 Staphylococcus warneri SG1, a genome-scale metabolic model of Staphylococcus warneri SG1: subsystems with one or two reactions

Polycyclic aromatic hydrocarbon degradation
- 1-Hydroxy-2-naphthoate + 2 H+ + NADH + O2 ⇌ 1,2-Naphthalenediol + CO2 + H2O + NAD+ in the cytosol. Salicylate hydroxylase (EC 1.14.13.1), encoded by g.31042.CDS.543.
- H+ + NADH + O2 + Salicylic acid, o-Hydroxybenzoic acid ⇌ Catechol + CO2 + H2O + NAD+ in the cytosol. salicylate,NADH:oxygen oxidoreductase (1-hydroxylating, decarboxylating), encoded by g.31042.CDS.543.

Benzoate degradation
- 2-Hydroxymuconate ⇌ 4-Oxalocrotonate in the cytosol. 4-oxalocrotonate tautomerase, encoded by g.31042.CDS.1009.

Aminobenzoate degradation
- 4-nitrophenyl phosphate(2-) + H2O → H+ + phosphate + 4-Hydroxynitrobenzene, p-Nitrophenol in the cytosol. 4-Nitrophenyl phosphate phosphohydrolase, encoded by g.31042.CDS.376 or g.31042.CDS.602 or g.31042.CDS.336.
- Benzamide + H2O → benzoate + Ammonium in the cytosol. Acylamide aminohydrolase, encoded by g.31042.CDS.115.

Methane metabolism
- D-arabino-6-Phospho-hex-3-ulose ⇌ D-Fructose 6-phosphate in the cytosol. 6-phospho-3-hexuloisomerase, encoded by g.31042.CDS.2015 or g.31042.CDS.784 or g.31042.CDS.2298.
- S-(hydroxymethyl)glutathione(1-) + NADP+ ⇌ S-formylglutathionate(1-) + H+ + NADPH in the cytosol. S-(hydroxymethyl)glutathione:NADP+ oxidoreductase, encoded by g.31042.CDS.50.

Glutathione metabolism
- L-cysteinylglycine + H2O → L-cysteine + Glycine in the cytosol. Alanyl Aminopeptidase (Cys-Gly) (EC 3.4.11.1, 3.4.11.2, 3.4.11.23), encoded by g.31042.CDS.402 or g.31042.CDS.1722 or g.31042.CDS.1107.

tRNA Charging
- L-Glutamyl-tRNA(Glu) + H+ + NADPH → L-Glutamate 1-semialdehyde + NADP+ + tRNA (Glu) in the cytosol. glutamyl-tRNA reductase (EC 1.2.1.70), encoded by g.31042.CDS.1493.
- ATP + L-glutamate(1-) + tRNA (Glu) → AMP + L-Glutamyl-tRNA(Glu) + Diphosphate in the cytosol. Glutamyl-tRNA synthetase (EC 6.1.1, 6.1.1.17, 6.1.1.24), encoded by g.31042.CDS.1945.

Lipopolysaccharide biosynthesis
- CTP + 3-Deoxy-D-manno-2-octulosonate → CMP-3-deoxy-D-manno-octulosonate + Diphosphate in the cytosol. 3-deoxy-manno-octulosonate cytidylyltransferase (EC 2.7.7.38), encoded by g.31042.CDS.1616.

Taurine and hypotaurine metabolism
- L-cysteate(1-) + H+ → CO2 + Taurine in the cytosol. 3-Sulfoalanine Carboxy-Lyase (EC 4.1.1.15, 4.1.1.29), encoded by g.31042.CDS.2261.

Miscellaneous
- H2O + triphosphate(5-) → H+ + phosphate + Diphosphate in the cytosol. Inorganic Triphosphatase (EC 3.6.1.25), no gene assigned.
- Hydrogen peroxide + methanol → formaldehyde + 2 H2O in the cytosol. Peroxidase (Multiple Substrates) (EC 1.11.1.21, 1.11.1.6, 1.11.1.7), encoded by g.31042.CDS.1577.

Plant polysaccharide degradation
- H2O + Raffinose → D-Fructose + Melibiose in the cytosol. raffinose hydrolyzing enzyme (EC 3.2.1.26), encoded by g.31042.CDS.480.

Vitamin A metabolism
- NAD+ + All-trans-Retinol ⇌ H+ + NADH + All-trans-Retinal in the cytosol. Retinol Dehydrogenase (All-Trans) (EC 1.1.1.1, 1.1.1.105), encoded by g.31042.CDS.813.

Lipoate metabolism
- ATP + Lipoate ⇌ lipoyl-AMP(1-) + Diphosphate in the cytosol. RE1944 (EC 2.7.7.63, 6.3.1.20), encoded by g.31042.CDS.1272 or g.31042.CDS.1511 or g.31042.CDS.2117.

Selenoamino acid metabolism
- Selenohomocysteine + L-serine → H2O + Selenocystathionine in the cytosol. Selanocystathionine Beta-Synthase (EC 4.2.1.22), encoded by g.31042.CDS.2033.

Others
- H2O + Peptide-L-methionine + Oxidized thioredoxin ⇌ Peptide-L-methionine (R)-S-oxide + Reduced thioredoxin in the cytosol. Peptide-methionine thioredoxin-disulfide S-oxidoreductase, encoded by g.31042.CDS.1602.

Bile acid synthesis
- NAD+ + 5beta-cholestane-3alpha,7alpha,26-triol ⇌ H+ + NADH + 3alpha,7alpha-dihydroxy-5beta-cholestan-26-al in the cytosol. Alcohol Dehydrogenase Bile Acid Biosynthesis, encoded by g.31042.CDS.813.